Path2Models BMID000000140414: Phenylalanine, tyrosine and tryptophan biosynthesis
Organism: Clostridium cellulolyticum (strain ATCC 35319 / DSM 5812 / JCM 6584 / H10)
30 reactions and 50 genes.
The model assigns no subsystems; reactions are grouped by the KEGG pathway of their KEGG reaction, so a group may be only a fragment of its pathway. Arrows are two-way because the pipeline did not curate directions.

1. L-serine hydro-lyase [adding 1-C-(indol-3-yl)glycerol 3-phosphate; L-tryptophan and glyceraldehyde-3-phosphate-forming], EC 4.2.1.20
   H2O + D-glyceraldehyde 3-phosphate + L-tryptophan zwitterion ⇌ L-serine + (1S,2R)-1-C-(indol-3-yl)glycerol 3-phosphate(2-)  (intracellular)
   Genes: Ccel_1084 or Ccel_2450 or Ccel_3218 or Ccel_3219 or MetaCyc_GJET_2506_MONOMER or MetaCyc_GJET_3284_MONOMER

2. (1S,2R)-1-C-(indol-3-yl)glycerol 3-phosphate D-glyceraldehyde-3-phosphate-lyase, EC 4.1.2.8, 4.2.1.20
   indole + D-glyceraldehyde 3-phosphate ⇌ (1S,2R)-1-C-(indol-3-yl)glycerol 3-phosphate(2-)  (intracellular)
   Genes: Ccel_1084 or Ccel_3219 or MetaCyc_GJET_1109_MONOMER or MetaCyc_GJET_2506_MONOMER or MetaCyc_GJET_3284_MONOMER or MetaCyc_GJET_3285_MONOMER

3. 1-(2-Carboxyphenylamino)-1-deoxy-D-ribulose-5-phosphate carboxy-lyase(cyclizing), EC 4.1.1.48
   H(+) + 1-(2-carboxylatophenylamino)-1-deoxy-D-ribulose 5-phosphate(3-) ⇌ CO(2) + H2O + (1S,2R)-1-C-(indol-3-yl)glycerol 3-phosphate(2-)  (intracellular)
   Genes: Ccel_3216 or MetaCyc_GJET_3282_MONOMER

4. prephenate hydro-lyase (decarboxylating; phenylpyruvate-forming), EC 1.3.1.12, 4.2.1.51, 4.2.1.91
   H(+) + prephenate ⇌ CO(2) + H2O + keto-phenylpyruvate  (intracellular)
   Genes: Ccel_0078 or MetaCyc_GJET_81_MONOMER

5. L-arogenate hydro-lyase (decarboxylating; L-phenylalanine-forming), EC 4.2.1.51, 4.2.1.91
   H(+) + L-arogenate(1-) ⇌ CO(2) + H2O + L-phenylalanine  (intracellular)
   Genes: Ccel_0078

6. Prephenate:NAD+ oxidoreductase(decarboxylating), EC 1.3.1.12, 1.3.1.43, 1.3.1.52
   prephenate + NAD(+) ⇌ NADH(2-) + CO(2) + 3-(4-hydroxyphenyl)pyruvate  (intracellular)
   Genes: Ccel_2881 or MetaCyc_GJET_2936_MONOMER

7. L-tyrosine:2-oxoglutarate aminotransferase, EC 2.6.1.1, 2.6.1.5, 2.6.1.57, 2.6.1.9
   2-oxoglutarate + L-tyrosine zwitterion ⇌ 3-(4-hydroxyphenyl)pyruvate + L-glutamate  (intracellular)
   Genes: Ccel_1965 or Ccel_0383

8. Prephenate:NADP+ oxidoreductase(decarboxylating), EC 1.3.1.13, 1.3.1.43
   CO(2) + 3-(4-hydroxyphenyl)pyruvate + NADPH ⇌ NADP(+) + prephenate  (intracellular)
   Genes: Ccel_2881 or MetaCyc_GJET_2936_MONOMER

9. Shikimate:NADP+ 3-oxidoreductase, EC 1.1.1.25, 1.1.1.282
   H(+) + NADPH + 3-Dehydroshikimate ⇌ NADP(+) + shikimate  (intracellular)
   Genes: Ccel_0663 or MetaCyc_GJET_684_MONOMER

10. ATP:shikimate 3-phosphotransferase, EC 2.7.1.71
   H(+) + 3-phosphoshikimate + ADP ⇌ ATP + shikimate  (intracellular)
   Genes: Ccel_0372 or MetaCyc_GJET_378_MONOMER or MetaCyc_GJET_2483_MONOMER

11. Shikimate:pyrroloquinoline-quinone 3-oxidoreductase, EC 1.1.5.8, 1.1.99.25
   3-Dehydroshikimate + pyrroloquinoline quinol(3-) ⇌ pyrroloquinoline quinone + shikimate  (intracellular)
   Genes: Ccel_0663

12. shikimate:NAD+ 3-oxidoreductase, EC 1.1.1.-, 1.1.1.25, 1.1.1.282
   H(+) + NADH(2-) + 3-Dehydroshikimate ⇌ shikimate + NAD(+)  (intracellular)
   Genes: Ccel_0663

13. R08569, EC 1.4.1.-, 1.4.1.24
   H2O + 2-amino-2,3,7-trideoxy-D-lyxo-hept-6-ulosonate + NAD(+) ⇌ H(+) + NADH(2-) + NH4(+) + (-)-3-dehydroquinate  (intracellular)
   Genes: Ccel_2374

14. 3-Dehydroquinate hydro-lyase, EC 4.2.1.10
   H2O + 3-Dehydroshikimate ⇌ (-)-3-dehydroquinate  (intracellular)
   Genes: Ccel_1924 or MetaCyc_GJET_1969_MONOMER

15. 2-Dehydro-3-deoxy-D-arabino-heptonate 7-phosphate phosphate-lyase (cyclyzing), EC 4.2.3.4, 4.6.1.3
   (-)-3-dehydroquinate + phosphate ⇌ 7-phospho-2-dehydro-3-deoxy-D-arabino-heptonate  (intracellular)
   Genes: Ccel_1854 or MetaCyc_GJET_1896_MONOMER or MetaCyc_GJET_2422_MONOMER or MetaCyc_GJET_2542_MONOMER

16. Phosphoenolpyruvate:D-erythrose-4-phosphate C-(1-carboxyvinyl)transferase (phosphate hydrolysing, 2-carboxy-2-oxoethyl-forming), EC 2.5.1.54, 4.1.2.15
   H2O + D-erythrose 4-phosphate(2-) + phosphoenolpyruvate ⇌ 7-phospho-2-dehydro-3-deoxy-D-arabino-heptonate + phosphate  (intracellular)
   Genes: Ccel_1618 or Ccel_2071 or Ccel_2880 or MetaCyc_GJET_1655_MONOMER or MetaCyc_GJET_2117_MONOMER or MetaCyc_GJET_2421_MONOMER or MetaCyc_GJET_2935_MONOMER

17. L-phenylalanine:NAD+ oxidoreductase (deaminating), EC 1.4.1.20, 1.4.1.9
   H2O + NAD(+) + L-phenylalanine ⇌ H(+) + NADH(2-) + NH4(+) + keto-phenylpyruvate  (intracellular)
   Genes: Ccel_0383 or Ccel_1965

18. chorismate pyruvate-lyase (amino-accepting; anthranilate-forming), EC 4.1.3.27
   H(+) + anthranilate + H2O + pyruvate ⇌ NH4(+) + chorismate(2-)  (intracellular)
   Genes: Ccel_3213 or Ccel_3214

19. 5-O-(1-Carboxyvinyl)-3-phosphoshikimate phosphate-lyase (chorismate-forming), EC 4.2.3.5
   chorismate(2-) + phosphate ⇌ 5-O-(1-carboxylatovinyl)-3-phosphonatoshikimate  (intracellular)
   Genes: Ccel_2427 or MetaCyc_GJET_2484_MONOMER

20. Phosphoenolpyruvate:3-phosphoshikimate 5-O-(1-carboxyvinyl)-transferase, EC 2.5.1.19
   3-phosphoshikimate + phosphoenolpyruvate ⇌ 5-O-(1-carboxylatovinyl)-3-phosphonatoshikimate + phosphate  (intracellular)
   Genes: Ccel_2428 or MetaCyc_GJET_2485_MONOMER

21. Chorismate pyruvate-lyase (amino-accepting), EC 4.1.3.27
   H(+) + anthranilate + pyruvate + L-glutamate ⇌ chorismate(2-) + L-glutamine zwitterion  (intracellular)
   Genes: Ccel_3213 or Ccel_3214 or MetaCyc_GJET_3279_MONOMER

22. Chorismate pyruvatemutase, EC 5.4.99.5
   chorismate(2-) ⇌ prephenate  (intracellular)
   Genes: Ccel_1451 or Ccel_1618 or Ccel_1730 or MetaCyc_GJET_1655_MONOMER or MetaCyc_GJET_1768_MONOMER

23. L-Phenylalanine:oxygen oxidoreductase (deaminating), EC 1.4.3.2
   H2O + dioxygen + L-phenylalanine ⇌ NH4(+) + keto-phenylpyruvate + hydrogen peroxide  (intracellular)
   Genes: Ccel_0383 or Ccel_1965

24. L-Tyrosine:oxygen oxidoreductase (deaminating), EC 1.4.3.2
   H(+) + H2O + dioxygen + L-tyrosine zwitterion ⇌ H(+) + NH4(+) + 3-(4-hydroxyphenyl)pyruvate + hydrogen peroxide  (intracellular)
   Genes: Ccel_0383 or Ccel_1965

25. L-tyrosine:pyruvate aminotransferase, EC 2.6.1.58
   pyruvate + L-tyrosine zwitterion ⇌ 3-(4-hydroxyphenyl)pyruvate + L-alanine zwitterion  (intracellular)
   Genes: Ccel_0383 or Ccel_1965

26. L-phenylalanine:pyruvate aminotransferase, EC 2.6.1.58
   pyruvate + L-phenylalanine ⇌ keto-phenylpyruvate + L-alanine zwitterion  (intracellular)
   Genes: Ccel_0383 or Ccel_1965

27. L-Phenylalanine:2-oxoglutarate aminotransferase, EC 2.6.1.1, 2.6.1.24, 2.6.1.42, 2.6.1.5, 2.6.1.57, 2.6.1.58, 2.6.1.60, 2.6.1.7, 2.6.1.9
   2-oxoglutarate + L-phenylalanine ⇌ keto-phenylpyruvate + L-glutamate  (intracellular)
   Genes: Ccel_0383 or Ccel_1965 or MetaCyc_GJET_2010_MONOMER

28. L-serine hydro-lyase (adding indole; L-tryptophan-forming), EC 4.2.1.122, 4.2.1.20
   H2O + L-tryptophan zwitterion ⇌ indole + L-serine  (intracellular)
   Genes: Ccel_2450 or Ccel_3218 or Ccel_1084 or Ccel_3219 or MetaCyc_GJET_2506_MONOMER or MetaCyc_GJET_3284_MONOMER

29. N-(5-Phospho-D-ribosyl)anthranilate:pyrophosphate phosphoribosyl-transferase, EC 2.4.2.18
   anthranilate + 5-phosphoribosyl diphosphate ⇌ diphosphate(3-) + N-(5-phosphonato-beta-D-ribosyl)anthranilate  (intracellular)
   Genes: Ccel_3215 or MetaCyc_GJET_3281_MONOMER

30. N-(5-Phospho-beta-D-ribosyl)anthranilate ketol-isomerase, EC 5.3.1.24
   N-(5-phosphonato-beta-D-ribosyl)anthranilate ⇌ 1-(2-carboxylatophenylamino)-1-deoxy-D-ribulose 5-phosphate(3-)  (intracellular)
   Genes: Ccel_3217 or MetaCyc_GJET_3283_MONOMER

Genes: Ccel_1084, Ccel_2450, Ccel_3218, Ccel_3219, MetaCyc_GJET_2506_MONOMER, MetaCyc_GJET_3284_MONOMER, Ccel_1965, Ccel_0383, MetaCyc_GJET_2010_MONOMER, Ccel_1618, Ccel_2071, Ccel_2880, MetaCyc_GJET_1655_MONOMER, MetaCyc_GJET_2117_MONOMER, MetaCyc_GJET_2421_MONOMER, MetaCyc_GJET_2935_MONOMER, Ccel_2427, MetaCyc_GJET_2484_MONOMER, MetaCyc_GJET_1109_MONOMER, MetaCyc_GJET_3285_MONOMER, Ccel_3216, MetaCyc_GJET_3282_MONOMER, Ccel_3217, MetaCyc_GJET_3283_MONOMER, Ccel_3215, MetaCyc_GJET_3281_MONOMER, Ccel_3213, Ccel_3214, MetaCyc_GJET_3279_MONOMER, Ccel_1451, Ccel_1730, MetaCyc_GJET_1768_MONOMER, Ccel_0078, MetaCyc_GJET_81_MONOMER, Ccel_2881, MetaCyc_GJET_2936_MONOMER, Ccel_2428, MetaCyc_GJET_2485_MONOMER, Ccel_0372, MetaCyc_GJET_378_MONOMER, MetaCyc_GJET_2483_MONOMER, Ccel_0663, MetaCyc_GJET_684_MONOMER, Ccel_1924, MetaCyc_GJET_1969_MONOMER, Ccel_1854, MetaCyc_GJET_1896_MONOMER, MetaCyc_GJET_2422_MONOMER, MetaCyc_GJET_2542_MONOMER, Ccel_2374